One subsystem of AGORA2 Escherichia coli KTE119, a genome-scale metabolic model of Escherichia coli KTE119, version 2.01: 7 reactions and 6 genes.

1. CMP-N-acetylneuraminate:alpha-N-acetylneuraminyl-2,3-beta-D-galactoside alpha-2,8-N-acetylneuraminyltransferase
   CMP-N-acetyl-beta-neuraminate(2-) + alpha-N-acetylneuraminosyl-(2->3)-beta-D-galactosyl-(1->4)-beta-D-glucosylceramide(1-) <=> CMP + GD3 + H+  (cytosol)
   Genes: A1Y7_RS19750

2. CMP-N-acetylneuraminate:alpha-N-acetylneuraminyl-2,3-beta-D-galactoside alpha-2,8-N-acetylneuraminyltransferase
   alpha-N-Acetylneuraminyl-2,3-beta-D-galactosyl-R + CMP-N-acetyl-beta-neuraminate(2-) <=> alpha-N-Acetylneuraminyl-2,8-alpha-N-acetylneuraminyl-2,3-beta-D- galactosyl-R + CMP + H+  (cytosol)
   Genes: A1Y7_RS19750

3. Acylneuraminyl hydrolase
   N-acetylneuraminate + GT1b <=> GQ1 + H2O  (cytosol)
   Genes: WP_000871504.1

4. Acylneuraminyl hydrolase
   N-acetylneuraminate + D-galactosyl-N-acylsphingosine + H+ <=> N-Acetylneuraminyl-Galactosylceramide + H2O  (cytosol)
   Genes: WP_000871504.1

5. beta-L-galactose-1-phosphate phosphohydrolase
   D-galactopyranose 1-phosphate + H2O <=> L-Galactose + phosphate  (cytosol)
   Genes: WP_001299673.1

6. D-Galactosyl-N-acetyl-D-galactosaminyl-(N-acetylneuraminyl)-D- galactosyl-D-glucosylceramide galactohydrolase
   ganglioside GM1 + H2O <=> N-Acetyl-D-galactosaminyl-1,4-beta-N-acetylneuraminyl-2,3-alpha-D- galactosyl-1,4-beta-D-glucosylceramide + D-Galactose  (cytosol)
   Genes: A1Y7_RS20085

7. UDP-alpha-D-galactose:D-galactosyl-(1->4)-beta-D-glucosyl-R 3-beta-galactosyltransferase
   D-Galactosyl-1,4-beta-D-glucosyl-R + UDP-D-galactose(2-) <=> D-Galactosyl-1,3-beta-D-galactosyl-1,4-beta-D-glucosyl-R + H+ + UDP  (cytosol)
   Genes: WP_000139654.1 or A1Y7_RS21395

Subsystem: N-glycan degradation